Sulfur metabolism in Helicobacter pylori Aklavik86
Subsystem of Path2Models BMID000000142440, a genome-scale metabolic model of Helicobacter pylori Aklavik86. It holds 2 reactions and 2 genes.
The model assigns no subsystems; reactions are grouped by the KEGG pathway of their KEGG reaction, so a group may be only a fragment of its pathway. Arrows are two-way because the pipeline did not curate directions.

1. O3-acetyl-L-serine:hydrogen-sulfide 2-amino-2-carboxyethyltransferase, EC 2.5.1.47, 2.5.1.49, 2.5.1.65, 4.2.99.8
   acetate + L-cysteine zwitterion <-> O-acetyl-L-serine zwitterion + hydrogen sulfide  (intracellular)
   Genes: HPAKL86_01800

2. acetyl-CoA:L-serine O-acetyltransferase, EC 2.3.1.30
   CoA + O-acetyl-L-serine zwitterion <-> acetyl-CoA(4-) + L-serine  (intracellular)
   Genes: HPAKL86_06385

Genes: HPAKL86_01800, HPAKL86_06385